Transport, Inner Membrane in an organism or community that the file does not name (part 2 of 2)
Subsystem of lane122s000544_bin.1.s (franciscozorrilla/soil_auxo), a genome-scale metabolic model of an organism or community that the file does not name. It holds 176 reactions and 91 genes.
The model file names no subsystems; reactions are grouped by the subsystem or pathway that their identifiers have in BiGG, VMH, KEGG or MetaCyc, so a group may be only a fragment of its pathway.

100. Methanesulfonate transport via ABC system (periplasm) (MSO3abcpp)
   ATP [cytosol] + H2O [cytosol] + Methanesulfonate [periplasm] → ADP [cytosol] + H+ [cytosol] + Methanesulfonate [cytosol] + Phosphate [cytosol]
   Genes: NODE_12_length_55618_cov_125_531103_7 or NODE_3_length_522466_cov_129_572600_185 or (NODE_3_length_522466_cov_129_572600_184 and NODE_6_length_206588_cov_133_934832_98)
   MetaNetX MNXR101741

101. Nitrogen exchange, diffusion (periplasm) (N2trpp)
   Nitrogen [periplasm] ⇌ Nitrogen [cytosol]
   MetaNetX MNXR101799

102. Nickel transport out via antiport (periplasm) (NI2t4pp)
   H+ [periplasm] + Potassium [periplasm] + Nickel [cytosol] → H+ [cytosol] + Potassium [cytosol] + Nickel [periplasm]
   Genes: NODE_3_length_522466_cov_129_572600_406 or NODE_5_length_214661_cov_128_368676_184 or (NODE_2_length_1020987_cov_112_926153_1047 and NODE_3_length_522466_cov_129_572600_406) or (NODE_2_length_1020987_cov_112_926153_1047 and NODE_5_length_214661_cov_128_368676_184)
   MetaNetX MNXR101957

103. NMN permease (periplasm) (NMNPtpp)
   NMN [periplasm] → NMN [cytosol]
   Genes: NODE_3_length_522466_cov_129_572600_34
   Rhea 28482, 28483; MetaNetX MNXR101972

104. Ornithine transport via ABC system (periplasm) (ORNabcpp), EC 3.6.3.21
   ATP [cytosol] + H2O [cytosol] + Ornithine [periplasm] → ADP [cytosol] + H+ [cytosol] + Ornithine [cytosol] + Phosphate [cytosol]
   Genes: NODE_75_length_672_cov_51_984874_2
   Rhea 29883, 29884; MetaNetX MNXR102222

105. Oxalate:Formate antiporter (periplasm) (OXFOt4pp)
   Formate [cytosol] + Oxalate [periplasm] ⇌ Formate [periplasm] + Oxalate [cytosol]
   Genes: NODE_1_length_2128098_cov_95_834538_1326
   MetaNetX MNXR102242

106. Phosphatidate transport via ABC system (n-C12:0, periplasm) (PA120abcpp)
   ATP [cytosol] + H2O [cytosol] + 1,2-didodecanoyl-sn-glycerol 3-phosphate [cytosol] → ADP [cytosol] + H+ [cytosol] + 1,2-didodecanoyl-sn-glycerol 3-phosphate [periplasm] + Phosphate [cytosol]
   Genes: NODE_1_length_2128098_cov_95_834538_1401 or NODE_1_length_2128098_cov_95_834538_950 or NODE_6_length_206588_cov_133_934832_177 or NODE_8_length_166281_cov_139_882614_59
   MetaNetX MNXR102304

107. Phosphatidate transport via ABC system (n-C14:0, periplasm) (PA140abcpp)
   ATP [cytosol] + H2O [cytosol] + 1,2-ditetradecanoyl-sn-glycerol 3-phosphate [cytosol] → ADP [cytosol] + H+ [cytosol] + 1,2-ditetradecanoyl-sn-glycerol 3-phosphate [periplasm] + Phosphate [cytosol]
   Genes: NODE_1_length_2128098_cov_95_834538_1401 or NODE_1_length_2128098_cov_95_834538_950 or NODE_6_length_206588_cov_133_934832_177 or NODE_8_length_166281_cov_139_882614_59
   MetaNetX MNXR102305

108. Phosphatidate transport via ABC system (n-C14:1, periplasm) (PA141abcpp)
   ATP [cytosol] + H2O [cytosol] + 1,2-ditetradec-7-enoyl-sn-glycerol 3-phosphate [cytosol] → ADP [cytosol] + H+ [cytosol] + 1,2-ditetradec-7-enoyl-sn-glycerol 3-phosphate [periplasm] + Phosphate [cytosol]
   Genes: NODE_1_length_2128098_cov_95_834538_1401 or NODE_1_length_2128098_cov_95_834538_950 or NODE_6_length_206588_cov_133_934832_177 or NODE_8_length_166281_cov_139_882614_59
   MetaNetX MNXR102306

109. Phosphatidate transport via ABC system (n-C16:0, periplasm) (PA160abcpp)
   ATP [cytosol] + H2O [cytosol] + 1,2-dihexadecanoyl-sn-glycerol 3-phosphate [cytosol] → ADP [cytosol] + H+ [cytosol] + 1,2-dihexadecanoyl-sn-glycerol 3-phosphate [periplasm] + Phosphate [cytosol]
   Genes: NODE_1_length_2128098_cov_95_834538_1401 or NODE_1_length_2128098_cov_95_834538_950 or NODE_6_length_206588_cov_133_934832_177 or NODE_8_length_166281_cov_139_882614_59
   MetaNetX MNXR102307

110. Phosphatidate transport via ABC system (n-C16:1, periplasm) (PA161abcpp)
   ATP [cytosol] + H2O [cytosol] + 1,2-dihexadec-9-enoyl-sn-glycerol 3-phosphate [cytosol] → ADP [cytosol] + H+ [cytosol] + 1,2-dihexadec-9-enoyl-sn-glycerol 3-phosphate [periplasm] + Phosphate [cytosol]
   Genes: NODE_1_length_2128098_cov_95_834538_1401 or NODE_1_length_2128098_cov_95_834538_950 or NODE_6_length_206588_cov_133_934832_177 or NODE_8_length_166281_cov_139_882614_59
   MetaNetX MNXR102308

111. Phosphatidate transport via ABC system (n-C18:0, periplasm) (PA180abcpp)
   ATP [cytosol] + H2O [cytosol] + 1,2-dioctadecanoyl-sn-glycerol 3-phosphate [cytosol] → ADP [cytosol] + H+ [cytosol] + 1,2-dioctadecanoyl-sn-glycerol 3-phosphate [periplasm] + Phosphate [cytosol]
   Genes: NODE_1_length_2128098_cov_95_834538_1401 or NODE_1_length_2128098_cov_95_834538_950 or NODE_6_length_206588_cov_133_934832_177 or NODE_8_length_166281_cov_139_882614_59
   MetaNetX MNXR102309

112. Phosphatidate transport via ABC system (n-C18:1, periplasm) (PA181abcpp)
   ATP [cytosol] + H2O [cytosol] + 1,2-dioctadec-11-enoyl-sn-glycerol 3-phosphate [cytosol] → ADP [cytosol] + H+ [cytosol] + 1,2-dioctadec-11-enoyl-sn-glycerol 3-phosphate [periplasm] + Phosphate [cytosol]
   Genes: NODE_1_length_2128098_cov_95_834538_1401 or NODE_1_length_2128098_cov_95_834538_950 or NODE_6_length_206588_cov_133_934832_177 or NODE_8_length_166281_cov_139_882614_59
   MetaNetX MNXR102310

113. Phosphatidylethanolamine transport via ABC system (n-C12:0, periplasm) (PE120abcpp)
   ATP [cytosol] + H2O [cytosol] + Phosphatidylethanolamine (didodecanoyl, n-C12:0) [cytosol] → ADP [cytosol] + H+ [cytosol] + Phosphatidylethanolamine (didodecanoyl, n-C12:0) [periplasm] + Phosphate [cytosol]
   Genes: NODE_1_length_2128098_cov_95_834538_1401 or NODE_1_length_2128098_cov_95_834538_950 or NODE_6_length_206588_cov_133_934832_177 or NODE_8_length_166281_cov_139_882614_59
   MetaNetX MNXR102441

114. Phosphatidylethanolamine transport via ABC system (n-C14:0, periplasm) (PE140abcpp)
   ATP [cytosol] + H2O [cytosol] + Phosphatidylethanolamine (ditetradecanoyl, n-C14:0) [cytosol] → ADP [cytosol] + H+ [cytosol] + Phosphatidylethanolamine (ditetradecanoyl, n-C14:0) [periplasm] + Phosphate [cytosol]
   Genes: NODE_1_length_2128098_cov_95_834538_1401 or NODE_1_length_2128098_cov_95_834538_950 or NODE_6_length_206588_cov_133_934832_177 or NODE_8_length_166281_cov_139_882614_59
   MetaNetX MNXR102442

115. Phosphatidylethanolamine transport via ABC system (n-C14:1, periplasm) (PE141abcpp)
   ATP [cytosol] + H2O [cytosol] + Phosphatidylethanolamine (ditetradec-7-enoyl, n-C14:1) [cytosol] → ADP [cytosol] + H+ [cytosol] + Phosphatidylethanolamine (ditetradec-7-enoyl, n-C14:1) [periplasm] + Phosphate [cytosol]
   Genes: NODE_1_length_2128098_cov_95_834538_1401 or NODE_1_length_2128098_cov_95_834538_950 or NODE_6_length_206588_cov_133_934832_177 or NODE_8_length_166281_cov_139_882614_59
   MetaNetX MNXR102443

116. Phosphatidylethanolamine transport via ABC system (n-C16:0, periplasm) (PE160abcpp)
   ATP [cytosol] + H2O [cytosol] + Phosphatidylethanolamine (dihexadecanoyl, n-C16:0) [cytosol] → ADP [cytosol] + H+ [cytosol] + Phosphatidylethanolamine (dihexadecanoyl, n-C16:0) [periplasm] + Phosphate [cytosol]
   Genes: NODE_1_length_2128098_cov_95_834538_1401 or NODE_1_length_2128098_cov_95_834538_950 or NODE_6_length_206588_cov_133_934832_177 or NODE_8_length_166281_cov_139_882614_59
   MetaNetX MNXR102444

117. Phosphatidylethanolamine transport via ABC system (n-C16:1, periplasm) (PE161abcpp)
   ATP [cytosol] + H2O [cytosol] + Phosphatidylethanolamine (dihexadec-9enoyl, n-C16:1) [cytosol] → ADP [cytosol] + H+ [cytosol] + Phosphatidylethanolamine (dihexadec-9enoyl, n-C16:1) [periplasm] + Phosphate [cytosol]
   Genes: NODE_1_length_2128098_cov_95_834538_1401 or NODE_1_length_2128098_cov_95_834538_950 or NODE_6_length_206588_cov_133_934832_177 or NODE_8_length_166281_cov_139_882614_59
   MetaNetX MNXR102445

118. Phosphatidylethanolamine transport via ABC system (n-C18:0, periplasm) (PE180abcpp)
   ATP [cytosol] + H2O [cytosol] + Phosphatidylethanolamine (dioctadecanoyl, n-C18:0) [cytosol] → ADP [cytosol] + H+ [cytosol] + Phosphatidylethanolamine (dioctadecanoyl, n-C18:0) [periplasm] + Phosphate [cytosol]
   Genes: NODE_1_length_2128098_cov_95_834538_1401 or NODE_1_length_2128098_cov_95_834538_950 or NODE_6_length_206588_cov_133_934832_177 or NODE_8_length_166281_cov_139_882614_59
   MetaNetX MNXR102450

119. Phosphatidylethanolamine transport via ABC system (n-C18:1, periplasm) (PE181abcpp)
   ATP [cytosol] + H2O [cytosol] + Phosphatidylethanolamine (dioctadec-11-enoyl, n-C18:1) [cytosol] → ADP [cytosol] + H+ [cytosol] + Phosphatidylethanolamine (dioctadec-11-enoyl, n-C18:1) [periplasm] + Phosphate [cytosol]
   Genes: NODE_1_length_2128098_cov_95_834538_1401 or NODE_1_length_2128098_cov_95_834538_950 or NODE_6_length_206588_cov_133_934832_177 or NODE_8_length_166281_cov_139_882614_59
   MetaNetX MNXR102459

120. Phosphatidylglycerol transport via ABC system (n-C12:0, periplasm) (PG120abcpp)
   ATP [cytosol] + H2O [cytosol] + Phosphatidylglycerol (didodecanoyl, n-C12:0) [cytosol] → ADP [cytosol] + H+ [cytosol] + Phosphatidylglycerol (didodecanoyl, n-C12:0) [periplasm] + Phosphate [cytosol]
   Genes: NODE_1_length_2128098_cov_95_834538_1401 or NODE_1_length_2128098_cov_95_834538_950 or NODE_6_length_206588_cov_133_934832_177 or NODE_8_length_166281_cov_139_882614_59
   MetaNetX MNXR102516

121. Phosphatidylglycerol transport via ABC system (n-C14:0, periplasm) (PG140abcpp)
   ATP [cytosol] + H2O [cytosol] + Phosphatidylglycerol (ditetradecanoyl, n-C14:0) [cytosol] → ADP [cytosol] + H+ [cytosol] + Phosphatidylglycerol (ditetradecanoyl, n-C14:0) [periplasm] + Phosphate [cytosol]
   Genes: NODE_1_length_2128098_cov_95_834538_1401 or NODE_1_length_2128098_cov_95_834538_950 or NODE_6_length_206588_cov_133_934832_177 or NODE_8_length_166281_cov_139_882614_59
   MetaNetX MNXR102517

122. Phosphatidylglycerol transport via ABC system (n-C14:1, periplasm) (PG141abcpp)
   ATP [cytosol] + H2O [cytosol] + Phosphatidylglycerol (ditetradec-7-enoyl, n-C14:1) [cytosol] → ADP [cytosol] + H+ [cytosol] + Phosphatidylglycerol (ditetradec-7-enoyl, n-C14:1) [periplasm] + Phosphate [cytosol]
   Genes: NODE_1_length_2128098_cov_95_834538_1401 or NODE_1_length_2128098_cov_95_834538_950 or NODE_6_length_206588_cov_133_934832_177 or NODE_8_length_166281_cov_139_882614_59
   MetaNetX MNXR102518

123. Phosphatidylglycerol transport via ABC system (n-C16:0, periplasm) (PG160abcpp)
   ATP [cytosol] + H2O [cytosol] + Phosphatidylglycerol (dihexadecanoyl, n-C16:0) [cytosol] → ADP [cytosol] + H+ [cytosol] + Phosphatidylglycerol (dihexadecanoyl, n-C16:0) [periplasm] + Phosphate [cytosol]
   Genes: NODE_1_length_2128098_cov_95_834538_1401 or NODE_1_length_2128098_cov_95_834538_950 or NODE_6_length_206588_cov_133_934832_177 or NODE_8_length_166281_cov_139_882614_59
   MetaNetX MNXR102519

124. Phosphatidylglycerol transport via ABC system (n-C16:1, periplasm) (PG161abcpp)
   ATP [cytosol] + H2O [cytosol] + Phosphatidylglycerol (dihexadec-9-enoyl, n-C16:1) [cytosol] → ADP [cytosol] + H+ [cytosol] + Phosphatidylglycerol (dihexadec-9-enoyl, n-C16:1) [periplasm] + Phosphate [cytosol]
   Genes: NODE_1_length_2128098_cov_95_834538_1401 or NODE_1_length_2128098_cov_95_834538_950 or NODE_6_length_206588_cov_133_934832_177 or NODE_8_length_166281_cov_139_882614_59
   MetaNetX MNXR102520

125. Phosphatidylglycerol transport via ABC system (n-C18:0, periplasm) (PG180abcpp)
   ATP [cytosol] + H2O [cytosol] + Phosphatidylglycerol (dioctadecanoyl, n-C18:0) [cytosol] → ADP [cytosol] + H+ [cytosol] + Phosphatidylglycerol (dioctadecanoyl, n-C18:0) [periplasm] + Phosphate [cytosol]
   Genes: NODE_1_length_2128098_cov_95_834538_1401 or NODE_1_length_2128098_cov_95_834538_950 or NODE_6_length_206588_cov_133_934832_177 or NODE_8_length_166281_cov_139_882614_59
   MetaNetX MNXR102521

126. Phosphatidylglycerol transport via ABC system (n-C18:1, periplasm) (PG181abcpp)
   ATP [cytosol] + H2O [cytosol] + Phosphatidylglycerol (dioctadec-11-enoyl, n-C18:1) [cytosol] → ADP [cytosol] + H+ [cytosol] + Phosphatidylglycerol (dioctadec-11-enoyl, n-C18:1) [periplasm] + Phosphate [cytosol]
   Genes: NODE_1_length_2128098_cov_95_834538_1401 or NODE_1_length_2128098_cov_95_834538_950 or NODE_6_length_206588_cov_133_934832_177 or NODE_8_length_166281_cov_139_882614_59
   MetaNetX MNXR102524

127. Phosphatidylglycerophosphate transport via ABC system (n-C12:0, periplasm) (PGP120abcpp)
   ATP [cytosol] + H2O [cytosol] + Phosphatidylglycerophosphate (didodecanoyl, n-C12:0) [cytosol] → ADP [cytosol] + H+ [cytosol] + Phosphatidylglycerophosphate (didodecanoyl, n-C12:0) [periplasm] + Phosphate [cytosol]
   Genes: NODE_1_length_2128098_cov_95_834538_1401 or NODE_1_length_2128098_cov_95_834538_950 or NODE_6_length_206588_cov_133_934832_177 or NODE_8_length_166281_cov_139_882614_59
   MetaNetX MNXR102550

128. Phosphatidylglycerophosphate transport via ABC system (n-C14:0, periplasm) (PGP140abcpp)
   ATP [cytosol] + H2O [cytosol] + Phosphatidylglycerophosphate (ditetradecanoyl, n-C14:0) [cytosol] → ADP [cytosol] + H+ [cytosol] + Phosphatidylglycerophosphate (ditetradecanoyl, n-C14:0) [periplasm] + Phosphate [cytosol]
   Genes: NODE_1_length_2128098_cov_95_834538_1401 or NODE_1_length_2128098_cov_95_834538_950 or NODE_6_length_206588_cov_133_934832_177 or NODE_8_length_166281_cov_139_882614_59
   MetaNetX MNXR102551

129. Phosphatidylglycerophosphate transport via ABC system (n-C14:1, periplasm) (PGP141abcpp)
   ATP [cytosol] + H2O [cytosol] + Phosphatidylglycerophosphate (ditetradec-7-enoyl, n-C14:1) [cytosol] → ADP [cytosol] + H+ [cytosol] + Phosphatidylglycerophosphate (ditetradec-7-enoyl, n-C14:1) [periplasm] + Phosphate [cytosol]
   Genes: NODE_1_length_2128098_cov_95_834538_1401 or NODE_1_length_2128098_cov_95_834538_950 or NODE_6_length_206588_cov_133_934832_177 or NODE_8_length_166281_cov_139_882614_59
   MetaNetX MNXR102552

130. Phosphatidylglycerophosphate transport via ABC system (n-C16:0, periplasm) (PGP160abcpp)
   ATP [cytosol] + H2O [cytosol] + Phosphatidylglycerophosphate (dihexadecanoyl, n-C16:0) [cytosol] → ADP [cytosol] + H+ [cytosol] + Phosphatidylglycerophosphate (dihexadecanoyl, n-C16:0) [periplasm] + Phosphate [cytosol]
   Genes: NODE_1_length_2128098_cov_95_834538_1401 or NODE_1_length_2128098_cov_95_834538_950 or NODE_6_length_206588_cov_133_934832_177 or NODE_8_length_166281_cov_139_882614_59
   MetaNetX MNXR102553

131. Phosphatidylglycerophosphate transport via ABC system (n-C16:1, periplasm) (PGP161abcpp)
   ATP [cytosol] + H2O [cytosol] + Phosphatidylglycerophosphate (dihexadec-9-enoyl, n-C16:1) [cytosol] → ADP [cytosol] + H+ [cytosol] + Phosphatidylglycerophosphate (dihexadec-9-enoyl, n-C16:1) [periplasm] + Phosphate [cytosol]
   Genes: NODE_1_length_2128098_cov_95_834538_1401 or NODE_1_length_2128098_cov_95_834538_950 or NODE_6_length_206588_cov_133_934832_177 or NODE_8_length_166281_cov_139_882614_59
   MetaNetX MNXR102554

132. Phosphatidylglycerophosphate transport via ABC system (n-C18:0, periplasm) (PGP180abcpp)
   ATP [cytosol] + H2O [cytosol] + Phosphatidylglycerophosphate (dioctadecanoyl, n-C18:0) [cytosol] → ADP [cytosol] + H+ [cytosol] + Phosphatidylglycerophosphate (dioctadecanoyl, n-C18:0) [periplasm] + Phosphate [cytosol]
   Genes: NODE_1_length_2128098_cov_95_834538_1401 or NODE_1_length_2128098_cov_95_834538_950 or NODE_6_length_206588_cov_133_934832_177 or NODE_8_length_166281_cov_139_882614_59
   MetaNetX MNXR102555

133. Phosphatidylglycerophosphate transport via ABC system (n-C18:1, periplasm) (PGP181abcpp)
   ATP [cytosol] + H2O [cytosol] + Phosphatidylglycerophosphate (dioctadec-11-enoyl, n-C18:1) [cytosol] → ADP [cytosol] + H+ [cytosol] + Phosphatidylglycerophosphate (dioctadec-11-enoyl, n-C18:1) [periplasm] + Phosphate [cytosol]
   Genes: NODE_1_length_2128098_cov_95_834538_1401 or NODE_1_length_2128098_cov_95_834538_950 or NODE_6_length_206588_cov_133_934832_177 or NODE_8_length_166281_cov_139_882614_59
   MetaNetX MNXR102558

134. Pantothenate sodium symporter (periplasm) (PNTOt4pp)
   Sodium [periplasm] + (R)-Pantothenate [periplasm] → Sodium [cytosol] + (R)-Pantothenate [cytosol]
   Genes: NODE_2_length_1020987_cov_112_926153_110
   Rhea 29927, 29928; MetaNetX MNXR103054

135. Na+/Propionate symporter (periplasm) (PPAt4pp)
   Sodium [periplasm] + Propionate (n-C3:0) [periplasm] → Sodium [cytosol] + Propionate (n-C3:0) [cytosol]
   MetaNetX MNXR103093

136. L-Prolinylglycine (Pro-Gly) transport via ABC system (periplasm) (PROGLYabcpp)
   ATP [cytosol] + H2O [cytosol] + L-Prolinylglycine [periplasm] → ADP [cytosol] + H+ [cytosol] + Phosphate [cytosol] + L-Prolinylglycine [cytosol]
   Genes: (NODE_1_length_2128098_cov_95_834538_1882 and NODE_5_length_214661_cov_128_368676_123) or (NODE_5_length_214661_cov_128_368676_120 and NODE_5_length_214661_cov_128_368676_123 and NODE_9_length_161662_cov_121_311879_16) or (NODE_5_length_214661_cov_128_368676_123 and NODE_9_length_161662_cov_121_311879_16 and NODE_9_length_161662_cov_121_311879_17) or (NODE_5_length_214661_cov_128_368676_123 and NODE_75_length_672_cov_51_984874_2 and NODE_9_length_161662_cov_121_311879_16 and NODE_9_length_161662_cov_121_311879_17)
   MetaNetX MNXR103190

137. Putrescine transport via ABC system (periplasm) (PTRCabcpp), EC 3.6.3.31
   ATP [cytosol] + H2O [cytosol] + Putrescine [periplasm] → ADP [cytosol] + H+ [cytosol] + Phosphate [cytosol] + Putrescine [cytosol]
   Genes: NODE_1_length_2128098_cov_95_834538_369 or NODE_1_length_2128098_cov_95_834538_751 or NODE_8_length_166281_cov_139_882614_69 or (NODE_1_length_2128098_cov_95_834538_332 and NODE_1_length_2128098_cov_95_834538_335) or (NODE_1_length_2128098_cov_95_834538_332 and NODE_1_length_2128098_cov_95_834538_334 and NODE_1_length_2128098_cov_95_834538_335) or (NODE_1_length_2128098_cov_95_834538_332 and NODE_1_length_2128098_cov_95_834538_334 and NODE_1_length_2128098_cov_95_834538_368)
   Rhea 29995, 29996; MetaNetX MNXR103338

138. Putrescine transport in via proton symport (PTRCt2pp)
   H+ [periplasm] + Putrescine [periplasm] → H+ [cytosol] + Putrescine [cytosol]
   Genes: NODE_1_length_2128098_cov_95_834538_401
   Rhea 28891, 28892; MetaNetX MNXR103340

139. Pyruvate reversible transport via proton symport (periplasm) (PYRt2rpp)
   H+ [periplasm] + Pyruvate [periplasm] → H+ [cytosol] + Pyruvate [cytosol]
   MetaNetX MNXR103385

140. D-ribose transport via ABC system (periplasm) (RIBabcpp), EC 3.6.3.17
   ATP [cytosol] + H2O [cytosol] + D-Ribose [periplasm] → ADP [cytosol] + H+ [cytosol] + Phosphate [cytosol] + D-Ribose [cytosol]
   Genes: NODE_1_length_2128098_cov_95_834538_1976 or NODE_2_length_1020987_cov_112_926153_416 or (NODE_12_length_55618_cov_125_531103_27 and NODE_2_length_1020987_cov_112_926153_417) or (NODE_1_length_2128098_cov_95_834538_1976 and NODE_2_length_1020987_cov_112_926153_416)
   Rhea 29903, 29904; MetaNetX MNXR104034

141. Salmochelin S4 transport via ABC system periplasm (SALCHS4abcpp)
   ATP [cytosol] + H2O [cytosol] + Salmochelin-S4 [cytosol] → ADP [cytosol] + H+ [cytosol] + Phosphate [cytosol] + Salmochelin-S4 [periplasm]
   MetaNetX MNXR104260

142. L-serine reversible transport via proton symport (periplasm) (SERt2rpp)
   H+ [periplasm] + L-Serine [periplasm] → H+ [cytosol] + L-Serine [cytosol]
   Genes: NODE_2_length_1020987_cov_112_926153_8
   Rhea 28887, 28888; MetaNetX MNXR104352

143. Sulfite transport via ABC system (periplasm) (SO3abcpp)
   ATP [cytosol] + H2O [cytosol] + Sulfite [periplasm] → ADP [cytosol] + H+ [cytosol] + Phosphate [cytosol] + Sulfite [cytosol]
   Genes: NODE_1_length_2128098_cov_95_834538_164 and NODE_1_length_2128098_cov_95_834538_165 and NODE_1_length_2128098_cov_95_834538_166 and NODE_1_length_2128098_cov_95_834538_167
   MetaNetX MNXR104458

144. Sulfoacetate transport via ABC system (periplasm) (SULFACabcpp)
   ATP [cytosol] + H2O [cytosol] + Sulfoacetate [periplasm] → ADP [cytosol] + H+ [cytosol] + Phosphate [cytosol] + Sulfoacetate [cytosol]
   Genes: NODE_12_length_55618_cov_125_531103_7 or NODE_3_length_522466_cov_129_572600_185 or (NODE_3_length_522466_cov_129_572600_184 and NODE_6_length_206588_cov_133_934832_98)
   MetaNetX MNXR104645

145. D-tartrate transport via proton symport (3 H) (periplasm) (TARTt2_3pp)
   3 H+ [periplasm] + D-tartrate [periplasm] → 3 H+ [cytosol] + D-tartrate [cytosol]
   Genes: NODE_6_length_206588_cov_133_934832_92
   MetaNetX MNXR104725

146. Taurine transport via ABC system (periplasm) (TAURabcpp), EC 3.6.3.36
   ATP [cytosol] + H2O [cytosol] + Taurine [periplasm] → ADP [cytosol] + H+ [cytosol] + Phosphate [cytosol] + Taurine [cytosol]
   Genes: NODE_3_length_522466_cov_129_572600_185 or (NODE_3_length_522466_cov_129_572600_185 and NODE_6_length_206588_cov_133_934832_95)
   Rhea 14613, 14614; MetaNetX MNXR104732

147. Thiocyanate transport via diffusion  periplasm to periplasm (TCYNTtpp)
   Thiocyanate [periplasm] ⇌ Thiocyanate [cytosol]
   Genes: none (spontaneous)

148. Thymidine transport in via proton symport (periplasm) (THMDt2pp)
   H+ [periplasm] + Thymidine [periplasm] → H+ [cytosol] + Thymidine [cytosol]
   Genes: NODE_7_length_171941_cov_135_889895_152 or NODE_7_length_171941_cov_135_889895_153
   Rhea 29955, 29956; MetaNetX MNXR104818

149. Thiamine transport via ABC system (periplasm) (THMabcpp)
   ATP [cytosol] + H2O [cytosol] + Thiamin [periplasm] → ADP [cytosol] + H+ [cytosol] + Phosphate [cytosol] + Thiamin [cytosol]
   Genes: NODE_4_length_224704_cov_143_460336_145
   MetaNetX MNXR138862

150. L-threonine transport via ABC system (periplasm) (THRabcpp)
   ATP [cytosol] + H2O [cytosol] + L-Threonine [periplasm] → ADP [cytosol] + H+ [cytosol] + Phosphate [cytosol] + L-Threonine [cytosol]
   Genes: NODE_1_length_2128098_cov_95_834538_927 or (NODE_1_length_2128098_cov_95_834538_925 and NODE_1_length_2128098_cov_95_834538_927)
   MetaNetX MNXR104849

151. Uridine transport in via proton symport (periplasm) (URIt2pp)
   H+ [periplasm] + Uridine [periplasm] → H+ [cytosol] + Uridine [cytosol]
   Genes: NODE_7_length_171941_cov_135_889895_153
   Rhea 29951, 29952; MetaNetX MNXR105166

152. L-valine transport via ABC system (periplasm) (VALabcpp)
   ATP [cytosol] + H2O [cytosol] + L-Valine [periplasm] → ADP [cytosol] + H+ [cytosol] + Phosphate [cytosol] + L-Valine [cytosol]
   Genes: NODE_1_length_2128098_cov_95_834538_927 or (NODE_1_length_2128098_cov_95_834538_925 and NODE_1_length_2128098_cov_95_834538_927) or (NODE_1_length_2128098_cov_95_834538_924 and NODE_1_length_2128098_cov_95_834538_925 and NODE_1_length_2128098_cov_95_834538_926)
   Rhea 29803, 29804; MetaNetX MNXR105187

153. L-valine reversible transport via proton symport (periplasm) (VALt2rpp)
   H+ [periplasm] + L-Valine [periplasm] → H+ [cytosol] + L-Valine [cytosol]
   Genes: NODE_1_length_2128098_cov_95_834538_734
   MetaNetX MNXR105188

154. D-xylose transport via ABC system (periplasm) (XYLabcpp)
   ATP [cytosol] + H2O [cytosol] + D-Xylose [periplasm] → ADP [cytosol] + H+ [cytosol] + Phosphate [cytosol] + D-Xylose [cytosol]
   Genes: NODE_2_length_1020987_cov_112_926153_417
   Rhea 29899, 29900; MetaNetX MNXR105268

155. Zinc transport out via antiport (periplasm) (ZN2t4pp)
   H+ [periplasm] + Potassium [periplasm] + Zinc [cytosol] → H+ [cytosol] + Potassium [cytosol] + Zinc [periplasm]
   Genes: NODE_3_length_522466_cov_129_572600_406 or NODE_5_length_214661_cov_128_368676_184 or (NODE_2_length_1020987_cov_112_926153_1047 and NODE_3_length_522466_cov_129_572600_406) or (NODE_2_length_1020987_cov_112_926153_1047 and NODE_5_length_214661_cov_128_368676_184)
   MetaNetX MNXR105279

156. L-arabinose transport via ABC system (periplasm) (ARBabcpp), EC 3.6.3.17
   L-Arabinose [periplasm] + ATP [cytosol] + H2O [cytosol] → ADP [cytosol] + L-Arabinose [cytosol] + H+ [cytosol] + Phosphate [cytosol]
   Genes: NODE_12_length_55618_cov_125_531103_28 or NODE_2_length_1020987_cov_112_926153_417
   MetaNetX MNXR95935

157. L-arabinose transport via proton antiport (periplasm) (ARBt3ipp)
   L-Arabinose [cytosol] + H+ [periplasm] → L-Arabinose [periplasm] + H+ [cytosol]
   Genes: NODE_7_length_171941_cov_135_889895_160
   MetaNetX MNXR95937

158. Arsenate reversible transport via symport (periplasm) (ASO4rt2rpp)
   Arsenate [periplasm] + H+ [periplasm] → Arsenate [cytosol] + H+ [cytosol]
   MetaNetX MNXR96074

159. Arsenate transporter via sodium antiport (periplasm) (ASO4t4pp)
   Arsenate [cytosol] + Sodium [periplasm] → Arsenate [periplasm] + Sodium [cytosol]
   Genes: NODE_1_length_2128098_cov_95_834538_904
   MetaNetX MNXR96075

160. Chromate transport via ABC system (periplasm) (CRO4abcpp)
   ATP [cytosol] + Chromate [periplasm] + H2O [cytosol] → ADP [cytosol] + Chromate [cytosol] + H+ [cytosol] + Phosphate [cytosol]
   Genes: NODE_1_length_2128098_cov_95_834538_164 and NODE_1_length_2128098_cov_95_834538_165 and NODE_1_length_2128098_cov_95_834538_166 and NODE_1_length_2128098_cov_95_834538_167
   MetaNetX MNXR96912

161. Chromate transport out via proton antiport (cytoplasm to periplasm) (CRO4t3pp)
   Chromate [cytosol] + H+ [periplasm] → Chromate [periplasm] + H+ [cytosol]
   Genes: NODE_8_length_166281_cov_139_882614_90
   MetaNetX MNXR96913

162. D-arabinose transport via ABC system (periplasm) (DARBabcpp)
   D Arabinose [periplasm] + ATP [cytosol] + H2O [cytosol] → ADP [cytosol] + D Arabinose [cytosol] + H+ [cytosol] + Phosphate [cytosol]
   Genes: NODE_12_length_55618_cov_125_531103_28
   MetaNetX MNXR95934

163. D-arabinose transport via proton antiport (periplasm) (DARBt3ipp)
   D Arabinose [cytosol] + H+ [periplasm] → D Arabinose [periplasm] + H+ [cytosol]
   Genes: NODE_7_length_171941_cov_135_889895_160
   MetaNetX MNXR97149

164. Glycine betaine transport via ABC system (periplasm) (GLYBabcpp)
   ATP [cytosol] + Glycine betaine [periplasm] + H2O [cytosol] → ADP [cytosol] + Glycine betaine [cytosol] + H+ [cytosol] + Phosphate [cytosol]
   Genes: NODE_2_length_1020987_cov_112_926153_220 and NODE_4_length_224704_cov_143_460336_73
   Rhea 32783, 32784; MetaNetX MNXR100314

165. Glycine betaine transport via proton antiport (periplasm) (GLYBt3pp)
   Glycine betaine [cytosol] + H+ [periplasm] → Glycine betaine [periplasm] + H+ [cytosol]

166. Glutathione export via ABC system (cytoplasm to periplasm) (GTHRDabc2pp)
   ATP [cytosol] + Reduced glutathione [cytosol] + H2O [cytosol] → ADP [cytosol] + Reduced glutathione [periplasm] + H+ [cytosol] + Phosphate [cytosol]
   Genes: NODE_2_length_1020987_cov_112_926153_215 or (NODE_1_length_2128098_cov_95_834538_938 and NODE_1_length_2128098_cov_95_834538_939)
   Rhea 29787, 29788; MetaNetX MNXR100447

167. Reduced glutathione via ABC system (periplasm) (GTHRDabcpp)
   ATP [cytosol] + Reduced glutathione [periplasm] + H2O [cytosol] → ADP [cytosol] + Reduced glutathione [cytosol] + H+ [cytosol] + Phosphate [cytosol]
   Genes: NODE_1_length_2128098_cov_95_834538_243 and NODE_3_length_522466_cov_129_572600_65 and NODE_9_length_161662_cov_121_311879_16 and NODE_9_length_161662_cov_121_311879_17
   Rhea 29787, 29788; MetaNetX MNXR100448

168. L-lysine transport via ABC system (periplasm) (LYSabcpp), EC 3.6.3.21
   ATP [cytosol] + H2O [cytosol] + L-Lysine [periplasm] → ADP [cytosol] + H+ [cytosol] + L-Lysine [cytosol] + Phosphate [cytosol]
   Genes: NODE_75_length_672_cov_51_984874_2
   Rhea 29887, 29888; MetaNetX MNXR101265

169. L-lysine transport out via proton antiport (cytoplasm to periplasm) (LYSt3pp)
   H+ [periplasm] + L-Lysine [cytosol] → H+ [cytosol] + L-Lysine [periplasm]
   Genes: NODE_1_length_2128098_cov_95_834538_1317
   MetaNetX MNXR101267

170. L-lysine transport in via proton symport (periplasm) (LYSt2pp)
   H+ [periplasm] + L-Lysine [periplasm] → H+ [cytosol] + L-Lysine [cytosol]
   Genes: NODE_1_length_2128098_cov_95_834538_2048
   Rhea 28911, 28912; MetaNetX MNXR101266

171. Melibiose transport in via symport (periplasm) (MELIBt2pp)
   H+ [periplasm] + Melibiose [periplasm] → H+ [cytosol] + Melibiose [cytosol]
   MetaNetX MNXR138587

172. Melibiose transport in via antiport (periplasm) (MELIBt3ipp)
   H+ [periplasm] + Melibiose [cytosol] → H+ [cytosol] + Melibiose [periplasm]
   Genes: NODE_7_length_171941_cov_135_889895_160
   MetaNetX MNXR138588

173. Protoheme transport via ABC system  periplasm to cytosol (PHEME2abcpp)
   ATP [cytosol] + H2O [cytosol] + Protoheme [periplasm] → ADP [cytosol] + H+ [cytosol] + Protoheme [cytosol] + Phosphate [cytosol]

174. Protoheme transport via ABC system (periplasm) (PHEMEabcpp), EC 3.6.3.41
   ATP [cytosol] + H2O [cytosol] + Protoheme [cytosol] → ADP [cytosol] + H+ [cytosol] + Protoheme [periplasm] + Phosphate [cytosol]
   Genes: NODE_6_length_206588_cov_133_934832_98
   Rhea 19261, 19262; MetaNetX MNXR102624

175. Spermidine transport via ABC system (periplasm) (SPMDabcpp), EC 3.6.3.31
   ATP [cytosol] + H2O [cytosol] + Spermidine [periplasm] → ADP [cytosol] + H+ [cytosol] + Phosphate [cytosol] + Spermidine [cytosol]
   Genes: NODE_1_length_2128098_cov_95_834538_751 or NODE_8_length_166281_cov_139_882614_69 or (NODE_1_length_2128098_cov_95_834538_332 and NODE_1_length_2128098_cov_95_834538_335) or (NODE_1_length_2128098_cov_95_834538_332 and NODE_1_length_2128098_cov_95_834538_334 and NODE_1_length_2128098_cov_95_834538_335) or (NODE_1_length_2128098_cov_95_834538_332 and NODE_1_length_2128098_cov_95_834538_334 and NODE_1_length_2128098_cov_95_834538_368)
   Rhea 29999, 30000; MetaNetX MNXR104494

176. Spermidine transport out via proton antiport (periplasm) (SPMDt3pp)
   H+ [periplasm] + Spermidine [cytosol] → H+ [cytosol] + Spermidine [periplasm]
   Genes: NODE_2_length_1020987_cov_112_926153_863
   Rhea 28735, 28736; MetaNetX MNXR104497